AGORA2 Acinetobacter baumannii AB TG2023: Pentose and glucuronate interconversions
Organism: Acinetobacter baumannii AB TG2023
4 reactions and 6 genes.

- 2,5-Dioxopentanoate + Water + Nicotinamide adenine dinucleotide phosphate <=> 2-Oxoglutarate + 2 proton + Nicotinamide adenine dinucleotide phosphate - reduced in the cytosol. 2,5-dioxopentanoate:NADP+ 5-oxidoreductase (EC 1.2.1.3, 1.2.1.26), encoded by B773_RS0116960 or B773_RS0107470 or B773_RS0102520.
- D-ribulose 5-phosphate(2-) <=> D-Arabinose 5-phosphate in the cytosol. arabinose-5-phosphate isomerase (EC 5.3.1.13), encoded by B773_RS0108030.
- L-Ribulose 5-phosphate <=> L-Xylulose 5-phosphate in the cytosol. L-ribulose-5-phosphate 3-epimerase (EC 5.1.3.22, 5.-.-.-), encoded by 1221276.3.138_38.peg.
- D-Xylonate => 2-Dehydro-3-deoxy-D-xylonate + Water in the cytosol. D-Xylonate hydro-lyase (EC 4.2.1.82), encoded by B773_RS0118095.

Genes: B773_RS0116960, B773_RS0107470, B773_RS0102520, B773_RS0108030, 1221276.3.138_38.peg, B773_RS0118095